L-lysine degradation V in an organism or community that the file does not name
Subsystem of DL (cumbof/muODE), a genome-scale metabolic model of an organism or community that the file does not name. It holds 6 reactions and 4 genes.

reaction | equation | compartment | EC | gene rule | PMID
glutamine racemase | L-Glutamine <-> D-Glutamine | cytosol | 5.1.1.10, 5.1.1.1 | CP102280_1_1284 or CP102280_1_2161 or CP102280_1_2162 | -
serine racemase | L-Serine <-> D-Serine | cytosol | 5.1.1.10, 5.1.1.1 | CP102280_1_1284 or CP102280_1_2161 or CP102280_1_2162 | -
ornithine racemase | Ornithine <-> D-Ornithine | cytosol | 5.1.1.10, 5.1.1.1 | CP102280_1_1284 or CP102280_1_2161 or CP102280_1_2162 | -
2-Amino-3-mercaptopropionic acid racemase | L-Cysteine <-> D-Cysteine | cytosol | 5.1.1.10, 5.1.1.1 | CP102280_1_1284 or CP102280_1_2161 or CP102280_1_2162 | -
L-2-Aminoadipate:2-oxoglutarate aminotransferase | 2-Oxoglutarate + L-2-Aminoadipate <-> L-Glutamate + 2-Oxoadipate | cytosol | 2.6.1.39 | CP102280_1_2507 | -
amino-acid racemase | L-Amino acid <-> D-Amino acid | cytosol | 5.1.1.10, 5.1.1.1 | CP102280_1_1284 or CP102280_1_2161 or CP102280_1_2162 | -